Streptomycin biosynthesis - Sphingobium sp. YBL2
KEGG pathway syb00521
Organism: Sphingobium sp. YBL2 (Prokaryotes > Bacteria > Alphaproteobacteria > Sphingobium)
The steps and any description are KEGG's general ones. This genome's genes are matched to them by orthology.
Only part of this genome's gene assignments is listed here.
Class: Metabolism > Biosynthesis of other secondary metabolites

Reactions
dTDP-4-dehydro-beta-L-rhamnose => dTDP-L-rhamnose. dTDP-L-rhamnose + NADP+ <=> dTDP-4-dehydro-beta-L-rhamnose + NADPH + H+ (R02777, EC 1.1.1.133). Catalysed by dTDP-4-dehydrorhamnose reductase: TZ53_08225.
D-Glucose 1-phosphate <=> D-Glucose 6-phosphate (R08639, EC 5.4.2.2). Catalysed by phosphoglucomutase: TZ53_19435.
D-Glucose 6-phosphate <=> 1D-myo-Inositol 3-phosphate (R07324, EC 5.5.1.4). Catalysed by myo-inositol-1-phosphate synthase: TZ53_21600.
1D-myo-Inositol 3-phosphate => myo-Inositol. 1D-myo-Inositol 3-phosphate + H2O <=> myo-Inositol + Orthophosphate (R01187, EC 3.1.3.25). Catalysed by myo-inositol-1(or 4)-monophosphatase: TZ53_03570, TZ53_20590.
D-Glucose => D-Glucose 6-phosphate. ATP + D-Glucose <=> ADP + D-Glucose 6-phosphate (R00299, EC 2.7.1.2). Catalysed by glucokinase: TZ53_20015.
